87541.3 (emmamglass/bacterialvaginosis_interactions): Reactions with no subsystem
Organism: Aerococcus christensenii
102 reactions and 59 genes.
The model names genes by KEGG entries, such as acg:AWM71_01290. These are probably homologs, not this organism's own genes.

1. CTP:tRNA cytidylyltransferase (rxn16221_c), EC 2.7.7.72
   tRNA with a 3' cytidine + CTP <-> tRNA with a 3' CC + PPi + H+  (cytosol)
   Genes: acg:AWM71_01290 or dae:Dtox_0608 or jpo:G7058_11125

2. ATP:tRNA adenylyltransferase (rxn16223_c), EC 2.7.7.72
   tRNA with a 3' CC + ATP <-> tRNA with a 3' CCA end + PPi + H+  (cytosol)
   Genes: acg:AWM71_01290 or dae:Dtox_0608 or jpo:G7058_11125

3. Pled (rxn26310_c), EC 2.7.7.65
   2 GTP <-> cdiGMP + 2 PPi + 2 H+  (cytosol)
   Genes: nap:C3L23_05350 or salq:SYNTR_2283 or acp:A2cp1_1566 or kst:KSMBR1_1896 or des:DSOUD_1479

4. ATP:N-acetyl-D-glucosamine 1-phosphotransferase (rxn15882_c), EC 2.7.1.162
   N-Acetyl-beta-D-glucosamine + ATP <-> 2-acetamido-2-deoxy-1-O-phosphonato-alpha-D-glucopyranose + ADP + H+  (cytosol)
   Genes: metg:HT051_00430 or mro:MROS_1678

5. N-Acetylmuramoyl-Ala amidohydrolase (rxn02875_c), EC 3.5.1.28
   N-Acetylmuramoyl-Ala + H2O <-> N-Acetyl-D-muramoate + L-Alanine  (cytosol)
   Genes: thl:TEH_17920 or cdj:BFC22_03470 or carn:FPV25_08895 or ssr:SALIVB_1124 or marr:BKP56_11540 or stc:str2006 or pshi:SAMEA2665130_2741 or acg:AWM71_00040 or css:Cst_c01750 or roc:HF520_02550

6. aminopeptidase (ala-gln) (rxn30241_c)
   L-ala-L-gln + H2O <-> L-Alanine + L-Glutamine  (cytosol)

7. Ornithine Ketoacid Aminotransferase (rxn38907_c), EC 2.6.1.13
   Pyruvate + Ornithine <-> L-Alanine + L-Glutamate5-semialdehyde  (cytosol)

8. aminopeptidase (met-ala) (rxn30247_c)
   L-met-L-ala + H2O <-> L-Alanine + L-Methionine  (cytosol)

9. aminopeptidase (ala-his) (rxn30239_c)
   L-ala-L-his + H2O <-> L-Histidine + L-Alanine  (cytosol)

10. aminopeptidase (ala-leu) (rxn30240_c)
   L-ala-L-leu + H2O <-> L-Alanine + L-Leucine  (cytosol)

11. Protein biosynthesis (protein_rxn)
   0.05 L-Tryptophan + 0.5 L-Alanine + 0.25 L-Arginine + 0.5 L-Asparagine + 0.5 L-Aspartate + 0.05 L-Cysteine + 0.25 L-Glutamine + 0.5 L-Glutamate + 0.5 Glycine + 0.05 L-Histidine + 0.5 L-Isoleucine + 0.5 L-Leucine + 0.5 L-Lysine + 0.25 L-Methionine + 0.5 L-Phenylalanine + 0.25 L-Proline + 0.5 L-Serine + 0.5 L-Threonine + 0.25 L-Tyrosine + 0.5 L-Valine + H2O + 20 ATP -> Protein biosynthesis + 20 ADP + 20 Phosphate  (cytosol)

12. Biomass Reaction (biomass_GmPos)
   0.4 Protein biosynthesis + 0.15 RNA transcription + 0.05 DNA replication + 0.05 Lipid + 0.2 Cell Wall polymer + 0.2 Cofactor Pool + 20 H2O + 20 ATP -> Biomass + 20 ADP + 20 Phosphate  (cytosol)

13. Selenocysteine reductase (rxn35484_c)
   Pyridoxine phosphate + Selenocysteine <-> Pyridoxal phosphate + L-Alanine + H+ + Selenide  (cytosol)

14. Hydrogen selenide:NADP+ oxidoreductase (rxn06418_c), EC 1.8.1.2
   3 H2O + 3 NADPH + Selenide <-> 3 NADP + 10 H+ + Selenite  (cytosol)

15. aminopeptidase (gly-gln) (rxn30246_c)
   gly-L-gln + H2O <-> Glycine + L-Glutamine  (cytosol)

16. aminopeptidase (gly-asn) (rxn30245_c)
   gly-L-asn + H2O <-> Glycine + L-Asparagine  (cytosol)

17. L Glutamate Ferredoxin Oxidoreductase Transaminating (rxn31383_c)
   10 2-Oxoglutarate + 10 L-Glutamine + 20 H+ + 7 Reducedferredoxin <-> 20 L-Glutamate + 7 Oxidizedferredoxin  (cytosol)

18. Monocarboxylic acid amide amidohydrolase (rxn06522_c), EC 3.5.1.4
   Monocarboxylic acid amide + H2O <-> NH3 + Carboxylic acid  (cytosol)
   Genes: lagg:B0E33_10030 or acg:AWM71_02425 or acg:AWM71_02430

19. Atp:L-Selenomethione S-Adenosyltransferase (rxn03264_c), EC 2.5.1.6
   H2O + ATP + Selenomethionine <-> Se-Adenosylselenomethionine + Phosphate + PPi + H+  (cytosol)
   Genes: acg:AWM71_01860

20. O3-Acetyl-L-serine acetate-lyase (adding hydrogen sulfide) (rxn33241_c), EC 2.5.1.47, 2.5.1.49
   H2S2O3 + O-Acetyl-L-serine + trdrd <-> Sulfite + Acetate + H+ + L-Cysteine + trdox  (cytosol)
   Genes: acg:AWM71_03140

21. Citrate Oxaloacetate-Lyase (Forming Acetate From The Pro-S Carboxymethyl Group Of Citrate) (rxn00265_c), EC 4.1.3.6
   Citrate <-> Acetate + Oxaloacetate  (cytosol)

22. Hydrogen Sulfide Nadp Oxidoreductase (rxn31408_c)
   3 H2O + NADP + H2S <-> NADPH + 5 H+ + Sulfite  (cytosol)
   Genes: kko:Kkor_0726

23. NADPH:CoA-glutathione oxidoreductase (rxn00087_c), EC 1.8.1.10
   2 L-Cysteine + NADP <-> L-Cystine + NADPH + H+  (cytosol)

24. 4-(phosphonooxy)threonine:NAD oxidoreductase (rxn11663_c), EC 1.1.1.262
   NAD + 4-(Phosphonooxy)-threonine -> NADH + CO2 + 3-Amino-2-oxopropyl phosphate  (cytosol)
   Genes: rhj:HZY79_12550

25. Reduced-Riboflavin:Nad+ Oxidoreductase (rxn08521_c), EC 1.5.1.30, 1.5.1.41
   NADH + 2 H+ + Riboflavin <-> Reduced riboflavin + NAD  (cytosol)
   Genes: ljo:LJ_0548

26. Fadh2:Nad+ Oxidoreductase (rxn08458_c), EC 1.5.1.37
   NADH + FAD + H+ <-> FADH2 + NAD  (cytosol)
   Genes: ljo:LJ_0548

27. ATP:adenylylsulfate 3'-phosphotransferase (rxn03372_c), EC 2.7.1.25
   Adenylylselenate + ATP <-> 3'-Phosphoadenylylselenate + ADP + H+  (cytosol)
   Genes: rpd:RPD_1153 or fer:FNB15_04195 or pmob:HG718_01310 or nmv:NITMOv2_0338 or gak:X907_0578 or bsym:CIT39_26695

28. dTDPglucose 4-epimerase (rxn32605_c), EC 5.1.3.2
   dTDPglucose <-> dTDP-galactose  (cytosol)
   Genes: acg:AWM71_04750

29. Dihydrolipoyllysine-Residue (2-Methylpropanoyl)Transferase, Isovaleryl-Coa Forming (rxn35539_c), EC 2.3.1.168
   S-(3-Methylbutanoyl)-dihydrolipoamide + CoA <-> Isovaleryl-CoA + Dihydrolipoamide  (cytosol)
   Genes: acg:AWM71_06360

30. Dihydrolipoamide Dehydrogenase (rxn38078_c), EC 1.8.1.4
   Dihydrolipoamide + NAD <-> Lipoamide + NADH + H+  (cytosol)
   Genes: acg:AWM71_06345 or acg:AWM71_01755

31. 3-Methyl-2-Oxobutanoate:Lipoamide Oxidoreductase(Decarboxylating And Acceptor-2-Methylpropanoylating) (rxn30541_c), EC 1.2.4.4
   3-Methyl-2-oxobutanoate + H+ + Lipoamide -> S-(2-Methylpropionyl)-dihydrolipoamide + CO2  (cytosol)
   Genes: acg:AWM71_06350 or acg:AWM71_06355

32. 2-oxoisovalerate dehydrogenase, putative / 3-methyl-2-oxobutanoate dehydrogenase, putative / branched-chain alpha-keto acid dehydrogenase E1 alpha subunit, putative (rxn31250_c), EC 1.2.4.4
   2-Oxo-3-methylvalerate + H+ + Lipoamide <-> S-(2-Methylbutanoyl)-dihydrolipoamide + CO2  (cytosol)
   Genes: acg:AWM71_06350 or acg:AWM71_06355

33. Dihydrolipoyllysine-Residue (2-Methylpropanoyl)Transferase, 2-Methylbutanoyl-Coa Forming (rxn35537_c), EC 2.3.1.168
   CoA + S-(2-Methylbutanoyl)-dihydrolipoamide <-> 2-Methylbutyryl-CoA + Dihydrolipoamide  (cytosol)
   Genes: acg:AWM71_06360

34. PYRUVATEDECARB-RXN (rxn38276_c), EC 1.2.4.1
   Pyruvate + H+ + Lipoamide -> S-Acetyldihydrolipoamide + CO2  (cytosol)
   Genes: acg:AWM71_01765 or acg:AWM71_01770

35. Acetaldehyde oxime hydro-lyase (rxn02030_c), EC 4.99.1.5
   Aldoxime <-> R-CN + H2O  (cytosol)
   Genes: noh:G5V57_16060

36. [enzyme]-S-sulfanylcysteine:tRNA-uridine sulfurtransferase(ATP-hydrolysing) (rxn14132_c), EC 2.8.1.4
   tRNA uridine + C15812 + ATP <-> tRNA containing s2U + C15811 + PPi + AMP  (cytosol)
   Genes: acg:AWM71_06895

37. UDP-glucose:ditrans,octacis-undecaprenyl-phosphate glucose phosphotransferase (rxn16485_c), EC 2.7.8.31
   (2Z,6Z,10Z,14Z,18Z,22Z,26Z,30Z,34E,38E)-3,7,11,15,19,23,27,31,35,39,43-undecamethyltetratetraconta-2,6,10,14,18,22,26,30,34,38,42-undecaen-1-yl phosphate + UDP-glucose <-> alpha-D-Glucopyranosyl-diphospho-ditrans,octacis-undecaprenol + UMP  (cytosol)
   Genes: pbor:BSF38_00473

38. tRNA-guanine:queuine tRNA-ribosyltransferase (rxn06485_c), EC 2.4.2.29
   Base Q + tRNA guanine <-> tRNA queuine + Guanine  (cytosol)
   Genes: acg:AWM71_05060 or psf:PSE_3210

39. Acylphosphatase (rxn34191_c), EC 3.6.1.7
   H2O + 1,3-Bisphospho-D-glycerate -> Phosphate + H+ + 3-Phosphoglycerate  (cytosol)
   Genes: acg:AWM71_05530

40. precorrin-6Y C5,15-methyltransferase (decarboxylating) (rxn04051_c), EC 2.1.1.132
   Cobalt-precorrin 6B + 2 S-Adenosyl-L-methionine <-> Cobalt-precorrin 8 + CO2 + 2 S-Adenosyl-homocysteine + H+  (cytosol)
   Genes: cbv:U729_256

41. Cyanoglycoside glucohydrolase (rxn32425_c), EC 3.2.1.21
   Cyanoglycoside + H2O <-> Cyanohydrin + D-Glucose  (cytosol)
   Genes: noa:BKM31_32915

42. R05617_c (rxn31476_c)
   14 Farnesylfarnesylgeraniol + 37 1-4-Dihydroxy-2-naphthoate <-> 27 CO2 + 14 PPi + 135 H+ + 47 2dmmq7  (cytosol)
   Genes: acg:AWM71_02675

43. Methanol Hydrogen Peroxide Oxidoreductase (rxn31397_c), EC 1.11.1.21, 1.11.1.6, 1.11.1.7
   Methanol + H2O2 -> Formaldehyde + 2 H2O  (cytosol)
   Genes: rsa:RSal33209_0845

44. Biotin synthase (rxn12868_c)
   Dethiobiotin + H2O + ATP + 2 NAD + H2S -> BIOT + 2 NADH + PPi + AMP + 3 H+  (cytosol)

45. Cofactor Pool (cofactor_rxn)
   0.005 BIOT + 0.005 PAN + 0.005 Pyridoxol + 0.005 Folate + 0.005 Nicotinamide + 0.005 ABEE + 0.005 Riboflavin + 0.005 Thiamin + 0.005 Co2+ + 0.005 Mn2+ + 0.005 Mg + 0.005 Na+ + 0.005 Ca2+ + 0.005 Fe2+ + 0.005 K+ + 0.005 Cl- + 0.005 Acetyl-CoA + 0.0005 CoA + 0.0005 FAD + 0.005 NAD + 0.005 NADH + 0.005 NADP + 0.005 NADPH + 0.005 ATP + 0.005 ADP + 0.5 Phosphate + 0.005 PPi + 0.005 GTP + 0.005 GDP -> Cofactor Pool  (cytosol)

46. Udp-N-Acetylmuramoyl-L-Alanyl-Gamma-D-Glutamyl-L-Lysyl-D-Alanyl-D-Alanine Carboxypeptidase (rxn06744_c), EC 3.4.17.8
   H2O + UDP-N-acetylmuramoyl-L-alanyl-D-glutamyl-L-lysyl-D-alanyl-D-alanine <-> UDP-N-acetylmuramoyl-L-alanyl-D-glutamyl-L-lysyl-D-alanine + D-Alanine  (cytosol)

47. UDP-N-acetylmuramoyl-L-alanyl-D-gamma-glutamyl-meso-2,6-diaminopimelate-D-alanine L,D-carboxypeptidase (rxn09359_c)
   UDP-N-acetylmuramoyl-L-alanyl-D-gamma-glutamyl-meso-2,6-diaminopimelate-D-alanine + H2O <-> D-Alanine + UDP-N-acetylmuramoyl-L-alanyl-D-gamma-glutamyl-meso-2-6-diaminopimelate  (cytosol)

48. UDP-N-acetylmuramoyl-L-alanyl-gamma-D-glutamyl-L-lysyl-D-alanyl-D-alanine carboxypeptidase (rxn14121_c)
   H2O + UDPMurAc(oyl-L-Ala-D-gamma-Glu-L-Lys-D-Ala-D-Ala) <-> D-Alanine + UDP-N-acetylmuramoyl-L-alanyl-D-glutamyl-L-lysyl-D-alanine  (cytosol)

49. Teichoic acid biosynthesis (teichoicacid_rxn)
   N-Acetyl-beta-D-mannosaminyl-1,4-N-acetyl-D- glucosaminyldiphosphoundecaprenol + CDPglycerol -> Teichoic acid + CMP  (cytosol)

50. Gram positive cell wall biosynthesis (GmPos_cellwall)
   1.5 generic peptidoglycan (mass) + 0.05 Teichoic acid -> Cell Wall polymer  (cytosol)

51. CDP-Diacylglycerol pyrophostatase (n-C16:0) (rxn08202_c), EC 3.6.1.26
   CDP-1,2-dihexadecanoylglycerol + H2O <-> 1,2-dihexadecanoyl-sn-glycerol 3-phosphate + CMP + H+  (cytosol)

52. diacylglycerol kinase (n-C16:0) (rxn34879_c), EC 2.7.1.107
   1,2-Diacyl-sn-glycerol dihexadecanoyl + ATP <-> ADP + 1,2-dihexadecanoyl-sn-glycerol 3-phosphate  (cytosol)

53. palmitoyl-1-acylglycerol-3-phosphate O-acyltransferase (rxn10211_c), EC 2.3.1.51
   Palmitoyl-CoA + 1-hexadecanoyl-sn-glycerol 3-phosphate <-> CoA + 1,2-dihexadecanoyl-sn-glycerol 3-phosphate  (cytosol)

54. Decaprenyl diphosphate synthase (rxn39069_c)
   7 Isopentenyldiphosphate + Farnesyldiphosphate <-> (E,E,E,E,E,E,E,Z,Z) Decaprenyl diphosphate + 7 PPi + 7 H+  (cytosol)

55. undecaprenyl-diphosphate synthase (rxn30323_c)
   (E,E,E,E,E,E,E,Z,Z) Decaprenyl diphosphate + Isopentenyldiphosphate <-> PPi + H+ + Bactoprenyl diphosphate  (cytosol)

56. NAD kinase (dTTP) (rxn10060_c), EC 2.7.1.23
   TTP + NAD <-> NADP + H+ + dTDP  (cytosol)

57. Phosphatidylglycerol synthase (n-C16:0) (rxn09111_c), EC 2.7.8.5
   Glycerol-3-phosphate + CDP-1,2-dihexadecanoylglycerol <-> Phosphatidylglycerophosphate dihexadecanoyl + CMP  (cytosol)

58. Lipid composition (lipid_rxn)
   0.005 Phosphatidylglycerophosphate ditetradecanoyl + 0.005 Phosphatidylglycerol dioctadecanoyl + 0.005 Diglucosyl-1,2 dimyristoylglycerol + 0.005 Monoglucosyl-1,2 dimyristoylglycerol + 0.005 Phosphatidylglycerophosphate dihexadecanoyl + 0.005 Diglucosyl-1,2 dipalmitoylglycerol + 0.005 Monoglucosyl-1,2 dipalmitoylglycerol -> Lipid  (cytosol)

59. Glycerol-3-Phosphate: Acyl-Coa Acyltransferase (16:0) (rxn10202_c), EC 2.3.1.15
   Palmitoyl-CoA + H+ + Glycerol-3-phosphate <-> 1-hexadecanoyl-sn-glycerol 3-phosphate + CoA  (cytosol)

60. UDP-N-acetylmuramate:L-alanyl-gamma-D-glutamyl-meso-diaminopimelate-D-alanine ligase (rxn09360_c)
   ATP + UDP-MurNAc + L-alanine-D-glutamate-meso-2,6-diaminoheptanedioate-D-alanine <-> ADP + Phosphate + H+ + UDP-N-acetylmuramoyl-L-alanyl-D-gamma-glutamyl-meso-2,6-diaminopimelate-D-alanine  (cytosol)

61. 5',5'''-P-1,P-4-tetraphosphate phosphorylase (rxn12854_c)
   ADP + GTP + H+ <-> H2O + Phosphate + AppppA  (cytosol)

62. NAD kinase (dCTP) (rxn10059_c), EC 2.7.1.23
   dCTP + NAD <-> NADP + H+ + dCDP  (cytosol)

63. Aldehyde Dehydrogenase [Nad(P)+] (rxn36496_c), EC 1.2.1.5
   NADPH + octanoate -> alpha-Tolualdehyde + H2O + NADP + 6 H+  (cytosol)

64. (E)-Octaprenyl-Diphosphate:Isopentenyl-Diphosphate Octaprenyltranstransferase (rxn05028_c), EC 2.5.1.-, 2.5.1.84, 2.5.1.85
   Isopentenyldiphosphate + Farnesylfarnesylgeraniol -> Solanesyl diphosphate + PPi + H+  (cytosol)

65. OPPSYN-RXN (rxn38904_c), EC 2.5.1.-
   Solanesyl diphosphate + Isopentenyldiphosphate -> (2E,6E,10E,14E,18E,22E,26E,30E,34E)-3,7,11,15,19,23,27,31,35,39-decamethyltetraconta-2,6,10,14,18,22,26,30,34,38-decaen-1-yl diphosphate + PPi + H+  (cytosol)

66. undecaprenyl-diphosphate synthase (rxn30322_c)
   Isopentenyldiphosphate + (2E,6E,10E,14E,18E,22E,26E,30E,34E)-3,7,11,15,19,23,27,31,35,39-decamethyltetraconta-2,6,10,14,18,22,26,30,34,38-decaen-1-yl diphosphate -> PPi + H+ + Bactoprenyl diphosphate  (cytosol)

67. DNA replication (dna_rxn)
   dATP + 0.5 dCTP + TTP + 0.5 dGTP + 4 ATP + H2O -> DNA replication + 4 ADP + 4 Phosphate + PPi  (cytosol)

68. RXN-10033 (rxn20819_c)
   NH3 + H+ + 5-Dehydroquinate -> ABEE + 4 H2O  (cytosol)

69. R08125 (rxn15721_c), EC 3.5.-.-
   Fructoselysine 6-phosphate + H2O <-> L-Lysine + 6-O-phosphonato-alpha-D-glucopyranose  (cytosol)

70. Glucose 6-Phosphate Dehydrogenase (G6P-A) (rxn35355_c), EC 1.1.1.49
   NADP + 6-O-phosphonato-alpha-D-glucopyranose <-> NADPH + H+ + 6-phospho-D-glucono-1-5-lactone  (cytosol)
   Genes: acg:AWM71_05090

71. AcylCarrierProteinSynthase (rxn21132_c)
   H2O + CoA -> Adenosine 3-5-bisphosphate + 2 H+ + Phosphopantetheine  (cytosol)

72. 3'(2'),5'-BISPHOSPHATE-NUCLEOTIDASE-RXN (rxn32810_c), EC 3.1.3.7
   Adenosine 3-5-bisphosphate + H2O -> Phosphate + AMP  (cytosol)
   Genes: acaa:ACAN_0387 or dat:HRM2_10850 or acg:AWM71_05085 or lpg:BB562_10410

73. Protoporphyrinogen oxidase (rxn32239_c), EC 1.3.3.4
   3 O2 + 6 H+ + ProtoporphyrinogenIX <-> Protoporphyrin + 6 H2O  (cytosol)

74. protoporphyrinogen oxidase anaerobic (rxn13893_c)
   ProtoporphyrinogenIX <-> 6 H+ + Protoporphyrin  (cytosol)

75. Pyridoxal 5'-Phosphate Synthase (Glutamine Hydrolyzing) (rxn23024_c), EC 4.3.3.6
   NH3 + ribose-5-phosphate + Glyceraldehyde3-phosphate -> 4 H2O + Phosphate + Pyridoxal phosphate + H+  (cytosol)

76. diacylglycerol kinase (n-C14:0) (rxn08295_c), EC 2.7.1.107
   1,2-Diacyl-sn-glycerol ditetradecanoyl + ATP <-> ADP + 1,2-ditetradecanoyl-sn-glycerol 3-phosphate  (cytosol)

77. CDP-diacylglycerol synthetase (n-C14:0) (rxn08307_c), EC 2.7.7.41
   1,2-ditetradecanoyl-sn-glycerol 3-phosphate + CTP <-> CDP-1,2-ditetradecanoylglycerol + PPi + H+  (cytosol)

78. Phosphatidylglycerol synthase (n-C14:0) (rxn09109_c), EC 2.7.8.5
   Glycerol-3-phosphate + CDP-1,2-ditetradecanoylglycerol <-> CMP + Phosphatidylglycerophosphate ditetradecanoyl  (cytosol)

79. myristoyl-1-acylglycerol-3-phosphate O-acyltransferase (rxn10212_c), EC 2.3.1.51
   Myristoyl-CoA + 1-tetradecanoyl-sn-glycerol 3-phosphate + H+ <-> CoA + 1,2-ditetradecanoyl-sn-glycerol 3-phosphate  (cytosol)

80. L-aspartate oxidase (rxn13812_c)
   FAD + L-Aspartate + Glycerone-phosphate -> 2 H2O + Phosphate + H+ + FADH2 + Quinolinate  (cytosol)

81. Nicotinate Nucleotide Pyrophosphate Phosphoribosyltransferase Carboxylating (rxn31437_c)
   3 Quinolinate + H+ + 5 PRPP -> 13 CO + 6 PPi + 3 Nicotinate ribonucleotide  (cytosol)
   Genes: acg:AWM71_07780 or acg:AWM71_00530

82. fatty-acid--CoA ligase (n-C24:0), peroxisomal (rxn09446_c)
   tetracosanoate + ATP + CoA -> Lignoceroyl-CoA + PPi + AMP + H+  (cytosol)

83. fatty acid oxidation (tetradecansoyl-CoA), peroxisomal (rxn09463_c)
   3 H2O + 3 NAD + 3 O2 + 3 CoA + Lignoceroyl-CoA <-> 3 NADH + 3 Acetyl-CoA + 3 H2O2 + 3 H+ + strcoa  (cytosol)

84. Fatty acid oxidation (octadecenoate) (rxn10643_c)
   8 H2O + ATP + 8 NAD + 9 CoA + 7 FAD + octadecenoate <-> 8 NADH + PPi + AMP + 9 Acetyl-CoA + 9 H+ + 7 FADH2  (cytosol)

85. Fatty acid oxidation (double bond on odd num. carbon), peroxisomal (rxn09471_c)
   Tetradecenoyl-CoA + 6 H2O + 6 NAD + 5 O2 + 6 CoA <-> 6 NADH + 7 Acetyl-CoA + 5 H2O2 + 7 H+  (cytosol)

86. stearoyl-1-acylglycerol-3-phosphate O-acyltransferase (rxn10213_c), EC 2.3.1.51
   strcoa + 1-octadecanoyl-sn-glycerol 3-phosphate + H+ <-> 1,2-dioctadecanoyl-sn-glycerol 3-phosphate + CoA  (cytosol)

87. cardiolipin hydrolase (periplasm, n-C18:0) (rxn08224_c)
   cardiolipin tetraoctadecanoyl + H2O <-> 1,2-dioctadecanoyl-sn-glycerol 3-phosphate + Phosphatidylglycerol dioctadecanoyl  (cytosol)

88. cardiolipin synthase (periplasmic, n-C18:0) (rxn08231_c)
   2 Phosphatidylglycerol dioctadecanoyl <-> cardiolipin tetraoctadecanoyl + Glycerol  (cytosol)

89. stearoyl-CoA desaturase (n-C18:0CoA -> n-C18:1CoA) (rxn09458_c)
   NADPH + O2 + 2 H+ + strcoa <-> 2 H2O + NADP + Octadecenoyl-CoA  (cytosol)

90. fatty-acid-CoA thioesterase (octadecenoate) (rxn08445_c)
   Octadecenoyl-CoA + H2O <-> octadecenoate + CoA + 2 H+  (cytosol)

91. aminopeptidase (pro-gly) (rxn08133_c), EC 3.4.11.2
   L-Prolinylglycine + H2O -> Glycine + 2 H+ + L-Proline  (cytosol)

92. RNA transcription (rna_rxn)
   0.5 CTP + 0.5 UTP + 2 ATP + 0.5 GTP + H2O -> RNA transcription + 2 ADP + 2 Phosphate + PPi  (cytosol)

93. Myristicoyl-CoA desaturase (n-C14:0CoA -> n-C14:1CoA) (rxn09460_c)
   NADPH + O2 + 2 H+ + Myristoyl-CoA <-> 2 H2O + NADP + Tetradecenoyl-CoA  (cytosol)

94. Peptidoglycan synthesis (peptidoglycan_rxn)
   Undecaprenyl-diphospho-N-acetylmuramoyl-(N-acetylglucosamine)-L-alanyl-gamma-D-glutamyl-L-lysyl-D-alanyl-D-alanine + Undecaprenyl-diphospho-N-acetylmuramoyl--N-acetylglucosamine-L-ala-D-glu-meso-2-6-diaminopimeloyl-D-ala-D-ala + 4 ATP + H2O -> generic peptidoglycan (mass) + Bactoprenyl diphosphate + 0.5 D-Alanine + 4 ADP + 4 Phosphate  (cytosol)

95. myristoyl-glycerol-3-phosphate O-acyltransferase (rxn10203_c), EC 2.3.1.15
   Glycerol-3-phosphate + Myristoyl-CoA <-> CoA + 1-tetradecanoyl-sn-glycerol 3-phosphate  (cytosol)

96. myristoyl-UDP-glucosyltransferase (monoglucosyl) (rxn10281_c)
   UDP-glucose + 1,2-Diacyl-sn-glycerol ditetradecanoyl <-> UDP + Monoglucosyl-1,2 dimyristoylglycerol  (cytosol)

97. myristoyl-UDP-glucosyltransferase (diglucosyl) (rxn10272_c)
   UDP-glucose + Monoglucosyl-1,2 dimyristoylglycerol <-> UDP + Diglucosyl-1,2 dimyristoylglycerol  (cytosol)

98. palmitoyl-UDP-glucosyltransferase (monoglucosyl) (rxn10280_c)
   UDP-glucose + 1,2-Diacyl-sn-glycerol dihexadecanoyl <-> UDP + Monoglucosyl-1,2 dipalmitoylglycerol  (cytosol)

99. palmitoyl-UDP-glucosyltransferase (diglucosyl) (rxn10271_c)
   Monoglucosyl-1,2 dipalmitoylglycerol + UDP-glucose <-> Diglucosyl-1,2 dipalmitoylglycerol + UDP  (cytosol)

100. rxn41598_c, EC 1.18.6.2
   40 H2O + 40 ATP + N2 + 12 Reduced-ferredoxins <-> 40 ADP + 40 Phosphate + 2 NH3 + 26 H+ + 3 H2 + 12 Oxidized-ferredoxins  (cytosol)

101. nitrogenase (rxn10580_c)
   8 ferredoxin (reduced) 2[4Fe-4S] + 32 H2O + 32 ATP + N2 <-> 8 ferredoxin (oxidized) 2[4Fe-4S] + 32 ADP + 32 Phosphate + 2 NH3 + 22 H+ + H2  (cytosol)

102. indolepyruvate ferredoxin oxidoreductase (phenylpyvurate) (rxn10562_c)
   CoA + Phenylpyruvate + 2 ferredoxin (oxidized) 2[4Fe-4S] <-> CO2 + H+ + Phenylacetyl-CoA + 2 ferredoxin (reduced) 2[4Fe-4S]  (cytosol)

Genes: acg:AWM71_01290, dae:Dtox_0608, jpo:G7058_11125, nap:C3L23_05350, salq:SYNTR_2283, acp:A2cp1_1566, kst:KSMBR1_1896, des:DSOUD_1479, acg:AWM71_06345, acg:AWM71_01755, metg:HT051_00430, mro:MROS_1678, thl:TEH_17920, cdj:BFC22_03470, carn:FPV25_08895, ssr:SALIVB_1124, marr:BKP56_11540, stc:str2006, pshi:SAMEA2665130_2741, acg:AWM71_00040, css:Cst_c01750, roc:HF520_02550, lagg:B0E33_10030, acg:AWM71_02425, acg:AWM71_02430, acg:AWM71_01860, acg:AWM71_03140, rhj:HZY79_12550, ljo:LJ_0548, acg:AWM71_05090, rpd:RPD_1153, fer:FNB15_04195, pmob:HG718_01310, nmv:NITMOv2_0338, gak:X907_0578, bsym:CIT39_26695, acg:AWM71_04750, acg:AWM71_06350, acg:AWM71_06355, acg:AWM71_06360, acg:AWM71_07780, acg:AWM71_00530, acg:AWM71_01765, acg:AWM71_01770, noh:G5V57_16060, acg:AWM71_06895, pbor:BSF38_00473, acg:AWM71_05060, psf:PSE_3210, acaa:ACAN_0387, dat:HRM2_10850, acg:AWM71_05085, lpg:BB562_10410, acg:AWM71_05530, kko:Kkor_0726, cbv:U729_256, noa:BKM31_32915, acg:AWM71_02675, rsa:RSal33209_0845